Naphthalene degradation in Desulfobacca acetoxidans (strain ATCC 700848 / DSM 11109 / ASRB2)
Subsystem of Path2Models BMID000000140546, a genome-scale metabolic model of Desulfobacca acetoxidans (strain ATCC 700848 / DSM 11109 / ASRB2). It holds 2 reactions and 1 gene.
The model assigns no subsystems; reactions are grouped by the KEGG pathway of their KEGG reaction, so a group may be only a fragment of its pathway. Arrows are two-way because the pipeline did not curate directions.

1. 1-hydroxymethylnaphthalene:NAD+ oxidoreductase (MNXR16994_i), EC 1.1.1.1
   H(+) + NADH(2-) + 1-naphthaldehyde <-> (1-naphthyl)methanol + NAD(+)  (intracellular)
   Genes: Desac_2441

2. (2-naphthyl)methanol:NAD+ oxidoreductase (MNXR12173_i), EC 1.1.1.1, 1.1.1.90
   H(+) + NADH(2-) + 2-naphthaldehyde <-> (2-naphthyl)methanol + NAD(+)  (intracellular)
   Genes: Desac_2441